# alpha-Linolenic acid metabolism - Ralstonia pseudosolanacearum FQY_4
KEGG pathway rse00592
Organism: Ralstonia pseudosolanacearum FQY_4 (Prokaryotes > Bacteria > Betaproteobacteria > Ralstonia)
Derived from the reference map by orthology, which does not show that the pathway is active here.
Class: Metabolism > Lipid metabolism

## Reactions
- 3-Oxo-OPC8-CoA => OPC6-CoA. OPC6-CoA + Acetyl-CoA <=> CoA + 3-Oxo-OPC8-CoA (R07891, EC 2.3.1.16). Catalysed by acetyl-CoA acyltransferase: F504_503.
- 3-Oxo-OPC6-CoA => OPC4-CoA. OPC4-CoA + Acetyl-CoA <=> CoA + 3-Oxo-OPC6-CoA (R07895, EC 2.3.1.16). Catalysed by acetyl-CoA acyltransferase: F504_503.
- 3-Oxo-OPC4-CoA => (+)-7-Isojasmonic acid CoA. (+)-7-Isojasmonic acid CoA + Acetyl-CoA <=> CoA + 3-Oxo-OPC4-CoA (R07899, EC 2.3.1.16). Catalysed by acetyl-CoA acyltransferase: F504_503.
